Steroid metabolism in an organism or community that the file does not name
Subsystem of workspaceWorkingMsiModel25Aug (franciscozorrilla/Chalmers-iGEM2018), a genome-scale metabolic model of an organism or community that the file does not name. It holds 41 reactions.

reaction | equation | compartment | EC | gene rule | PMID
HMR_4766 | m01396c + 2 m03109c => m01397c + 2 m03106c | several | 2.4.1.17 | - | -
HMR_4767 | m01396c + m01397c => 2 m01398c | several | 2.4.1.95 | - | -
HMR_6795 | 2 m00739c + m02041c => m01654c + 2 m02040c + m02998c | several | 1.11.1.8 | - | -
HMR_1644: 3Alpha, 7Alpha, 12Alpha-Trihydroxy-5Beta-Cholest-24-Enoyl Coenzyme A Hydratase | m00749m + m02040c => m00036m | several | 4.2.1.107 | - | -
HMR_1651: 3-Hydroxyacyl Coenzyme A Dehydrogenase | m00036m + m02552c => m00748m + m02039c + m02553c | several | 1.1.1.211, 1.1.1.35 | - | -
HMR_1927: HMR 1927 | m01450c + m02039c + m02555c + m02630c => m00606m + m02040c + m02554c | several | 1.14.13.- | - | -
HMR_1920 | m01512c + m02040c => m01450c + m02946c | several | 3.1.6.2 | - | -
HMR_1924 | m01450c + m02935c => m01511c | several | - | - | -
HMR_1926 | m01511c => m01450c + m02935c | several | - | - | -
HMR_7935 | m01450c + m02039c + m02555c + 2 m02630c => 2 m02040c + m02182m + m02554c + m02763c | several | 1.14.15.6 | - | -
HMR_7945 | m01789c + m02040c => m01790c + m02946c | several | 3.1.6.1, 3.1.6.2 | - | -
HMR_7962 | m01790c + m03109c => m01795c + m03106c | several | 2.4.1.17 | - | -
HMR_7968 | m01790c + m02039c + m02553c => m01787c + m02552c | several | 1.1.1.62, 1.1.1.64 | - | -
HMR_7648 | m01787c + m03109c => m01786c + m03106c | several | 2.4.1.17 | - | -
HMR_1941: 3Beta-Hydroxy-Delta5-Steroid Dehydrogenase | m00605c + m02552c => m00294c + m02039c + m02553c | several | 1.1.1.145, 5.3.3.1 | - | -
HMR_1940: Pregnenolone, Hydrogen-Donor:Oxygen Oxidoreductase (21-Hydroxylating) | m02039c + m02555c + m02630c + m02763c => m00605c + m02040c + m02554c | several | 1.14.99.10 | - | -
HMR_7948 | m02040c + m02762c => m02763c + m02946c | several | 3.1.6.2 | - | -
HMR_7930 | m02552c + m02763c => m02039c + m02553c + m02769c | several | 5.3.3.1 | - | -
HMR_1948: 17Alpha-Hydroxypregnenolone, Hydrogen-Donor:Oxygen Oxidoreductase (21-Hydroxylating) | m00408c + m02039c + m02555c + m02630c => m00406c + m02040c + m02554c | several | 1.14.99.10 | - | -
HMR_1949: 3Beta-Hydroxy-Delta5-Steroid Dehydrogenase | m00406c + m02552c => m00295c + m02039c + m02553c | several | 1.1.1.145, 5.3.3.1 | - | -
HMR_2002: Transferred to 1.3.1.30 And 1.3.1.22 | m02039c + m02555c + m02769c => m01072c + m02554c | several | 1.3.1.22 | - | -
HMR_2003 | m01072c + m02039c + m02555c => m00759c + m02554c | several | 1.1.1.213 | - | -
HMR_7940 | m00971c + m02039c + m02555c + 2 m02630c => m01790c + m01833c + 2 m02040c + m02554c | several | - | - | -
HMR_2041: 17Beta-Estradiol 17-Dehydrogenase | m01790c + m02039c + m02555c => m01787c + m02554c | several | 1.1.1.62, 1.1.1.64 | - | -
HMR_7952 | m01659c + m02040c => m01660c + m02946c | several | 3.1.6.2 | - | -
HMR_7954 | m01660c + m02552c => m00971c + m02039c + m02553c | several | 5.3.3.1 | - | -
HMR_7955 | m00971c + m02039c + m02553c => m02552c + m02969c | several | 1.1.1.239 | - | -
HMR_7939 | m00408c + m02552c => m00409c + m02039c + m02553c | several | 5.3.3.1 | - | -
HMR_7941 | m02039c + m02555c + 2 m02630c + m02969c => m01787c + m01833c + 2 m02040c + m02554c | several | - | - | -
HMR_7970 | m01338c + m02039c + m02555c + 1.5 m02630c => m00399r + 2 m02040c + m02554c | several | 1.1.1.270 | - | -
HMR_7971 | m00399r + m02039c + m02553c => m01064c + m02040c + m02552c | several | 5.3.3.1 | - | -
HMR_7972 | m00399r + m02039c + m02555c => m01064c + m02040c + m02554c | several | 5.3.3.1 | - | -
HMR_7976 | m02039c + m02555c + m02769c => m00580c + m02554c | several | - | - | -
HMR_7959 | m02969c + m03109c => m02967c + m03106c | several | 2.4.1.17 | - | -
HMR_7978 | m02682c + m02969c => m02681c + m02968c | several | 2.8.2.14 | - | -
HMR_6796 | m00739c + m00807c + m02041c => m01654c + 2 m02040c + m03052c | several | 1.11.1.8 | - | -
HMR_7965 | m01338c + m03109c => m01339c + m03106c | several | 2.4.1.17 | - | -
HMR_7974 | m01069c + m02682c => m01071c + m02681c | several | 2.8.2.14 | - | -
HMR_7980 | m01800c + m03109c => m01799c + m03106c | several | 2.4.1.17 | - | -
HMR_7984 | m01788c + m03109c => m00402c + m03106c | several | 2.4.1.17 | - | -
HMR_7987 | m01069c + m03109c => m01070c + m03106c | several | 2.4.1.17 | - | -